Starch and sucrose metabolism in Clostridium bartlettii DSM 16795
Subsystem of AGORA 1.03 Clostridium bartlettii DSM 16795, a genome-scale metabolic model of Clostridium bartlettii DSM 16795. It holds 13 reactions and 9 genes.

reaction | equation | compartment | EC | gene rule | PMID
Amylomaltase (maltotriose) | Maltose + maltotriose → D-glucose + Maltotetraose | cytosol | 2.4.1.25 | 445973.7.peg.2350 | -
beta-glucosidase (methyl-alpha-D-glucoside) | H2O + alpha-Methyl-D-glucoside ⇌ D-glucose + methanol | cytosol | - | 445973.7.peg.572 | -
beta-glucosidase | H2O + beta-Methylglucoside ⇌ D-glucose + methanol | cytosol | - | 445973.7.peg.572 | -
Amylomaltase (maltotetraose) | Maltose + Maltotetraose → D-glucose + maltopentaose | cytosol | 2.4.1.25 | 445973.7.peg.2350 | -
Amylomaltase (maltopentaose) | Maltose + maltopentaose → D-glucose + Maltohexaose | cytosol | 2.4.1.25 | 445973.7.peg.2350 | -
Amylomaltase (maltohexaose) | Maltose + Maltohexaose → D-glucose + maltoheptaose | cytosol | 2.4.1.25 | 445973.7.peg.2350 | -
Maltodextrin phosphorylase (maltoheptaose) | maltoheptaose + phosphate ⇌ D-Glucose 1-phosphate + Maltohexaose | cytosol | 2.4.1.1 | - | -
Glycogen phosphorylase | Glycogen + H+ + phosphate ⇌ D-Glucose 1-phosphate + glycogen(n-1) | cytosol | - | 445973.7.peg.2333 or (445973.7.peg.2343 and 445973.7.peg.2344) | -
Glycogen synthase ADPGlc | ADP alpha-D-glucoside(2-) + glycogen(n-1) ⇌ ADP + Glycogen | cytosol | - | 445973.7.peg.2332 | -
1,4-beta-D-Glucan glucohydrolase | cellobiose + H2O → 2 D-glucose | cytosol | 3.2.1.21, 3.2.1.74 | 445973.7.peg.572 | -
1,4-beta-D-Glucan glucohydrolase, reversible | cellobiose + H2O ⇌ 2 beta D-glucose | cytosol | - | 445973.7.peg.572 | -
beta-fructofuranosidase | H2O + Sucrose 6-phosphate → D-Fructose + D-Glucose 6-phosphate | cytosol | 3.2.1.26 | (445973.7.peg.135 and 445973.7.peg.136) or 445973.7.peg.1825 | -
Alpha-Glucosidase | H2O + Maltose → 2 D-glucose | cytosol | 3.2.1.20 | - | -